Membrane bioenergetics in Lactobacillus paracasei subsp paracasei JCM 8130
Subsystem of EMBL GEMs Lactobacillus paracasei subsp paracasei JCM 8130, a genome-scale metabolic model of Lactobacillus paracasei subsp paracasei JCM 8130. It holds 3 reactions and 4 genes.
The model file names no subsystems; reactions are grouped by the subsystem or pathway that their identifiers have in BiGG, VMH, KEGG or MetaCyc, so a group may be only a fragment of its pathway.

- FMN + H+ + Nicotinamide adenine dinucleotide phosphate - reduced -> Nicotinamide adenine dinucleotide phosphate + Flavin mononucleotide reduced in the cytosol. FMN reductase  NADPH dependent, encoded by WP_003587133.1.
- 2 H+ [cytosol] + 0.5 O2 [cytosol] + Menaquinol 7 [cytosol] -> H2O [cytosol] + 2 H+ [extracellular space] + Menaquinone 7 [cytosol]. Menaquinol oxidase  71 protons, encoded by WP_003571229.1 and WP_003571231.1.
- H+ + Nicotinamide adenine dinucleotide - reduced + Menaquinone 7 -> Nicotinamide adenine dinucleotide + Menaquinol 7 in the cytosol. NADH dehydrogenase  Menaquinone 7  no proton, encoded by WP_003603217.1.